Reactions with no subsystem in Lactiplantibacillus plantarum (part 1 of 2)
Subsystem of Lactobacillus plantarum strain RI-507 (Tjmoutinho/Lactobacillus), a genome-scale metabolic model of Lactiplantibacillus plantarum. It holds 290 reactions and 254 genes.

- H2O + N-Acyl-L-aspartate <=> L-Aspartate + Carboxylic acid in the cytosol. N-Acyl-L-aspartate amidohydrolase (EC 3.5.1.15), encoded by 1590_._372_._peg_._2825.
- H2O + gly-asp-L <=> Glycine + L-Aspartate in the cytosol. aminopeptidase (EC 3.4.13.18), encoded by 1590_._372_._peg_._1356 or 1590_._372_._peg_._3211.
- H2O + Gly-Phe <=> Glycine + L-Phenylalanine in the cytosol. Gly-Phe aminopeptidase (EC 3.4.11.2), encoded by 1590_._372_._peg_._1356 or 1590_._372_._peg_._3211.
- H2O + L-alanylglycine <=> Glycine + L-Alanine in the cytosol. aminopeptidase (EC 3.4.13.18), encoded by 1590_._372_._peg_._1356 or 1590_._372_._peg_._3211.
- H2O + Gly-Tyr <=> Glycine + L-Tyrosine in the cytosol. Gly-Try aminopeptidase (EC 3.4.11.2), encoded by 1590_._372_._peg_._1356 or 1590_._372_._peg_._3211.
- H2O + Gly-Gln <=> Glycine + L-Glutamine in the cytosol. aminopeptidase (EC 3.4.13.18), encoded by 1590_._372_._peg_._1356 or 1590_._372_._peg_._3211.
- H2O + Gly-Cys <=> Glycine + L-Cysteine in the cytosol. Gly-Cys aminopeptidase (EC 3.4.11.2), encoded by 1590_._372_._peg_._1356 or 1590_._372_._peg_._3211.
- H2O + gly-glu-L <=> L-Glutamate + Glycine in the cytosol. methionyl aminopeptidase, encoded by 1590_._372_._peg_._1356 or 1590_._372_._peg_._3211.
- ATP + L-Glutamate + 10-Formyltetrahydrofolate => ADP + Phosphate + H+ + 10-Formyl-THF-L-glutamate in the cytosol. 10-Formyltetrahydrofolate:L-glutamate ligase (ADP-forming) (EC 6.3.2.12, 6.3.2.17), encoded by (1590_._372_._peg_._1272 or 1590_._372_._peg_._1854) and (1590_._372_._peg_._1272 or 1590_._372_._peg_._1854).
- H2O + ala-L-glu-L <=> L-Glutamate + L-Alanine in the cytosol. methionyl aminopeptidase, encoded by 1590_._372_._peg_._1356 or 1590_._372_._peg_._3211.
- 2-Oxoglutarate + 4-Hydroxy-L-glutamate <=> L-Glutamate + 4-Hydroxy-2-oxoglutarate in the cytosol. 4-Hydroxy-L-glutamate:2-oxoglutarate aminotransferase (EC 2.6.1.23), encoded by 1590_._372_._peg_._1070 or 1590_._372_._peg_._1072 or 1590_._372_._peg_._2199 or 1590_._372_._peg_._2200 or 1590_._372_._peg_._2365 or 1590_._372_._peg_._2630 or 1590_._372_._peg_._3568.
- ATP + L-Glutamate + H+ <=> ADP + L-Glutamyl 1-phosphate in the cytosol. ATP:L-glutamate 1-phosphotransferase (EC 2.7.2.13), encoded by 1590_._372_._peg_._1154.
- 41.2914 ATP + 0.00793966 NAD + 0.00793966 NADP + 0.00793966 CoA + 0.00793966 FAD + 0.00793966 Pyridoxal phosphate + 0.00793966 S-Adenosyl-L-methionine + 0.261005 L-Glutamate + 0.00793966 Heme + 0.00793966 Mn2+ + 0.409331 Glycine + 0.00793966 Zn2+ + 0.267561 L-Alanine + 0.0424026 GTP + 0.323695 L-Lysine + 0.148326 L-Aspartate + 0.00793966 GSH + 0.00793966 Sulfate + 0.193398 L-Arginine + 0.0261242 CTP + 0.261005 L-Glutamine + 0.216753 L-Serine + 0.00793966 TPP + 0.00793966 Cu2+ + 0.113498 L-Methionine + 0.0282247 UTP + 0.00793966 Ca2+ + 0.0544956 L-Tryptophan + 0.176189 L-Phenylalanine + 41.257 H+ + 0.11104 L-Tyrosine + 0.056954 L-Cysteine + 0.00793966 Tetrahydrofolate + 0.00793966 Cl- + 0.34746 L-Leucine + 0.0150231 dATP + 0.00793966 Putrescine + 0.0819482 L-Histidine + 0.161028 L-Proline + 0.148326 L-Asparagine + 0.00793966 Co2+ + 0.307716 L-Valine + 0.186842 L-Threonine + 0.00793966 Calomide + 0.00793966 10-Formyltetrahydrofolate + 0.00793966 K+ + 0.00793966 Riboflavin + 0.0118519 dGTP + 0.00793966 Mg + 0.00793966 Spermidine + 0.270429 L-Isoleucine + 0.00793966 5-Methyltetrahydrofolate + 0.0118519 dCTP + 0.0150231 TTP + 0.00793966 Siroheme + 0.00180606 Bactoprenyl diphosphate + 0.00793966 Fe2+ + 0.00793966 fe3 + 0.00180606 tcam + 0.00793966 ACP + 0.00793966 2-Demethylmenaquinone 8 + 0.00793966 Menaquinone 8 + 0.00858713 phosphatidylethanolamine dioctadecanoyl + 0.00858713 Phosphatidylglycerol dioctadecanoyl + 0.00793966 Ubiquinone-8 + 0.00180606 Peptidoglycan polymer (n subunits) + 0.00180606 glycerol teichoic acid (n=45), linked, unsubstituted + 0.00180606 glycerol teichoic acid (n=45), linked, D-ala substituted + 0.00180606 glycerol teichoic acid (n=45), linked, glucose substituted + 0.00858713 Diisoheptadecanoylphosphatidylethanolamine + 0.00858713 Dianteisoheptadecanoylphosphatidylethanolamine + 0.00858713 Diisoheptadecanoylphosphatidylglycerol + 0.00858713 Dianteisoheptadecanoylphosphatidylglycerol + 0.00180606 Stearoyllipoteichoic acid (n=24), linked, unsubstituted + 0.00180606 Isoheptadecanoyllipoteichoic acid (n=24), linked, unsubstituted + 0.00180606 Anteisoheptadecanoyllipoteichoic acid (n=24), linked, unsubstituted + 0.00180606 Stearoyllipoteichoic acid (n=24), linked, glucose substituted + 0.00180606 Isoheptadecanoyllipoteichoic acid (n=24), linked, glucose substituted + 0.00180606 Anteisoheptadecanoyllipoteichoic acid (n=24), linked, glucose substituted + 0.00180606 Stearoyllipoteichoic acid (n=24), linked, N-acetyl-D-glucosamine + 0.00180606 Isoheptadecanoyllipoteichoic acid (n=24), linked, N-acetyl-D-glucosamine + 0.00180606 Anteisoheptadecanoyllipoteichoic acid (n=24), linked, N-acetyl-D-glucosamine + 0.00180606 Stearoyllipoteichoic acid (n=24), linked, D-alanine substituted + 0.00180606 Isoheptadecanoyllipoteichoic acid (n=24), linked, D-alanine substituted + 0.00180606 Anteisoheptadecanoyllipoteichoic acid (n=24), linked, D-alanine substituted + 0.00858713 Stearoylcardiolipin (B. subtilis) + 0.00858713 Isoheptadecanoylcardiolipin (B. subtilis) + 0.00858713 Anteisoheptadecanoylcardiolipin (B. subtilis) + Protein biosynthesis + DNA replication + RNA transcription => 45.354 H2O + 41.257 ADP + 41.2491 Phosphate + 0.184896 PPi + 0.00793966 Dimethylbenzimidazole + 0.00793966 Cobinamide + Biomass + 0.00793966 apo-ACP + 0.00722423 Peptidoglycan polymer (n-1 subunits) in the cytosol. GramPositiveBiomass auto biomass, no gene assigned.
- Prenol-45n teichoic acid-glucose substituted + Peptidoglycan polymer (n-1 subunits) <=> H+ + Undecaprenylphosphate + glycerol teichoic acid (n=45), linked, glucose substituted in the cytosol. Teichoic acid (glucose substituted) export (EC 3.6.3.40), encoded by 1590_._372_._peg_._2319 and 1590_._372_._peg_._2320.
- Prenol-45n teichoic acid + Peptidoglycan polymer (n-1 subunits) <=> H+ + Undecaprenylphosphate + glycerol teichoic acid (n=45), linked, unsubstituted in the cytosol. Teichoic acid (unsubstituted) export (EC 3.6.3.40), encoded by 1590_._372_._peg_._2319 and 1590_._372_._peg_._2320.
- Prenol-45n teichoic acid-alanine substituted + Peptidoglycan polymer (n-1 subunits) <=> H+ + Undecaprenylphosphate + glycerol teichoic acid (n=45), linked, D-ala substituted in the cytosol. Teichoic acid (D-alanine substituted) export (EC 3.6.3.40), encoded by 1590_._372_._peg_._2319 and 1590_._372_._peg_._2320.
- Undecaprenyl-diphospho-N-acetylmuramoyl--N-acetylglucosamine-L-ala-D-glu-meso-2-6-diaminopimeloyl-D-ala-D-ala + Peptidoglycan polymer (n-1 subunits) <=> Bactoprenyl diphosphate + Peptidoglycan polymer (n subunits) in the cytosol. Peptidoglycan subunit synthesis, encoded by 1590_._372_._peg_._1075 or 1590_._372_._peg_._2376.
- H2O + ala-L-Thr-L <=> L-Alanine + L-Threonine in the cytosol. methionyl aminopeptidase, encoded by 1590_._372_._peg_._1356 or 1590_._372_._peg_._3211.
- H2O + Ala-Gln <=> L-Alanine + L-Glutamine in the cytosol. aminopeptidase (EC 3.4.13.18), encoded by 1590_._372_._peg_._1356 or 1590_._372_._peg_._3211.
- H2O + ala-L-asp-L <=> L-Alanine + L-Aspartate in the cytosol. aminopeptidase (EC 3.4.13.18), encoded by 1590_._372_._peg_._1356 or 1590_._372_._peg_._3211.
- H2O + Ala-His <=> L-Alanine + L-Histidine in the cytosol. aminopeptidase (EC 3.4.13.18), encoded by 1590_._372_._peg_._1356 or 1590_._372_._peg_._3211.
- H2O + H+ + met-L-ala-L <=> L-Alanine + L-Methionine in the cytosol. methionyl aminopeptidase, encoded by 1590_._372_._peg_._1356 or 1590_._372_._peg_._3211.
- H2O + Gly-Met <=> Glycine + L-Methionine in the cytosol. aminopeptidase (EC 3.4.13.18), encoded by 1590_._372_._peg_._1356 or 1590_._372_._peg_._3211.
- H2O + Gly-Leu <=> Glycine + L-Leucine in the cytosol. Gly-Leu aminopeptidase (EC 3.4.11.2), encoded by 1590_._372_._peg_._1356 or 1590_._372_._peg_._3211.
- H2O + Glycodeoxycholate <=> Glycine + Deoxycholate in the cytosol. Glycodeoxycholate amidohydrolase (EC 3.5.1.24), encoded by 1590_._372_._peg_._1525.
- H2O + gly-asn-L <=> Glycine + L-Asparagine in the cytosol. methionyl aminopeptidase, encoded by 1590_._372_._peg_._1356 or 1590_._372_._peg_._3211.
- H2O + Taurodeoxycholate <=> Taurine + Deoxycholate in the cytosol. Taurodeoxycholate amidohydrolase (EC 3.5.1.24), encoded by 1590_._372_._peg_._1525.
- H2O + 2 NAD + L-Histidinol <=> 2 NADH + 3 H+ + L-Histidine in the cytosol. L-Histidinol:NAD+ oxidoreductase (EC 1.1.1.23), encoded by 1590_._372_._peg_._2895.
- ATP + L-Tyrosine + L-Cysteine + 1-deoxy-D-xylulose5-phosphate => H2O + CO2 + PPi + AMP + L-Alanine + 2 H+ + 4-Methyl-5--2-phosphoethyl-thiazole + 4-Hydroxy-benzylalcohol in the cytosol. thiazole phosphate synthesis, encoded by 1590_._372_._peg_._3034.
- Succinate + H+ + Cystathionine <=> L-Cysteine + O-Succinyl-L-homoserine in the cytosol. O-Succinyl-L-homoserine succinate-lyase (adding cysteine) (EC 2.5.1.48), encoded by 1590_._372_._peg_._2238.
- H2O + O-Acylcarnitine <=> Carboxylic acid + H+ + Carnitine in the cytosol. O-Acylcarnitine acylhydrolase (EC 3.1.1.28), encoded by 1590_._372_._peg_._173.
- H2O + Amide <=> NH3 + Carboxylic acid in the cytosol. rxn07056 (EC 3.5.1.1, 3.5.1.12, 3.5.1.19), encoded by 1590_._372_._peg_._2086 or 1590_._372_._peg_._2244 or 1590_._372_._peg_._2886 or 1590_._372_._peg_._520.
- 24 UDP-glucose + Palmitoyllipoteichoic acid (n=24), linked, unsubstituted <=> 24 UDP + Palmitoyllipoteichoic acid (n=24), linked, glucose substituted in the cytosol. palmitoyl-lipoteichoic acid synthesis (n=24), linked, glucose substituted (EC 2.4.1.52), encoded by 1590_._372_._peg_._2741 or 1590_._372_._peg_._3433 or 1590_._372_._peg_._3434 or 1590_._372_._peg_._3435.
- CoA + Myristoyl-ACP <=> Myristoyl-CoA + ACP in the cytosol. [Acyl-carrier-protein] acetyltransferase, encoded by 1590_._372_._peg_._3144.
- CoA + H+ + Octodecanoyl-ACP <=> strcoa + ACP in the cytosol. stearyl-ACP:[acyl-carrier-protein] transferase (EC 2.3.1.3), encoded by 1590_._372_._peg_._3144.
- CoA + 2 H+ + 13-methyl-tetra-decanoyl-ACP <=> fa3coa + ACP in the cytosol. 13-methyl-tetra-decanoyl-ACP:[acyl-carrier-protein] transferase (EC 2.3.1.0), encoded by 1590_._372_._peg_._3144.
- 2-Methylbutyryl-CoA + ACP <=> CoA + H+ + 2-methylbutyryl-ACP in the cytosol. 2-methylbutanoyl-CoA:[acyl-carrier-protein] transferase (EC 2.3.1.0), encoded by 1590_._372_._peg_._3144.
- Malonyl-acyl-carrierprotein- + 2-methylbutyryl-ACP => CO2 + ACP + 4-methyl-3-oxo-hexanoyl-ACP in the cytosol. 4-methyl-3-oxo-hexanoyl-ACP:malonyl-[acyl-carrier-protein] C-acyltransferase (decarboxylating) (EC 2.3.1.0), encoded by (1590_._372_._peg_._3146 or 1590_._372_._peg_._3359) and 1590_._372_._peg_._3142.
- Isobutyryl-CoA + ACP <=> CoA + H+ + isobutyryl-ACP in the cytosol. 2-methylpropionyl-CoA:[acyl-carrier-protein] transferase (EC 2.3.1.0), encoded by 1590_._372_._peg_._3144.
- Malonyl-acyl-carrierprotein- + isobutyryl-ACP => CO2 + ACP + 4-methyl-3-oxo-pentanoyl-ACP in the cytosol. 2-methylpropionyl-ACP:malonyl-[acyl-carrier-protein] C-acyltransferase (decarboxylating) (EC 2.3.1.0), encoded by (1590_._372_._peg_._3146 or 1590_._372_._peg_._3359) and 1590_._372_._peg_._3142.
- CoA + 2 H+ + 14-methyl-hexa-decanoyl-ACP <=> fa12coa + ACP in the cytosol. 14-methyl-hexa-decanoyl-ACP:[acyl-carrier-protein] transferase (EC 2.3.1.0), encoded by 1590_._372_._peg_._3144.
- fa12coa + 1-anteisoheptadecanoyl-sn-glycerol 3-phosphate => CoA + H+ + 1,2-dianteisoheptadecanoyl-sn-glycerol 3-phosphate in the cytosol. anteisoheptadecanoyl-1-acylglycerol-3-phosphate O-acyltransferase (EC 2.3.1.51), no gene assigned.
- CTP + 1,2-dianteisoheptadecanoyl-sn-glycerol 3-phosphate <=> PPi + H+ + CDP-1,2-dianteisoheptadecanoylglycerol in the cytosol. anteisoheptadecanoyl-phosphatidate cytidylyltransferase (EC 2.7.7.41), encoded by 1590_._372_._peg_._1567.
- Glycerol-3-phosphate + CDP-1,2-dianteisoheptadecanoylglycerol <=> CMP + Dianteisoheptadecanoylphosphatidylglycerophosphate in the cytosol. anteisoheptadecanoyl-CDPdiacylglycerol:sn-glycerol-3-phosphate 3-phosphatidyltransferase (EC 2.7.8.5), encoded by 1590_._372_._peg_._3496.
- H2O + Dianteisoheptadecanoylphosphatidylglycerophosphate => Phosphate + H+ + Dianteisoheptadecanoylphosphatidylglycerol in the cytosol. anteisoheptadecanoyl-Phosphatidylglycerophosphate phosphohydrolase (EC 3.1.3.27), no gene assigned.
- 2 Dianteisoheptadecanoylphosphatidylglycerol => Glycerol + Anteisoheptadecanoylcardiolipin (B. subtilis) in the cytosol. anteisoheptadecanoyl-cardiolipin synthase, no gene assigned.
- H2O + Glycerophosphoglycerol <=> H+ + Glycerol-3-phosphate + Glycerol in the cytosol. Glycerophosphodiester phosphodiesterase (Glycerophosphoglycerol) (EC 3.1.4.46), encoded by 1590_._372_._peg_._2790 or 1590_._372_._peg_._2877 or 1590_._372_._peg_._3450.
- Glycerol-3-phosphate + CDP-1,2-diisopentadecanoylglycerol <=> CMP + Diisopentadecanoylphosphatidylglycerophosphate in the cytosol. isopentadecanoyl-CDPdiacylglycerol:sn-glycerol-3-phosphate 3-phosphatidyltransferase (EC 2.7.8.5), encoded by 1590_._372_._peg_._3496.
- Glycerol-3-phosphate + CDP-1,2-dianteisopentadecanoylglycerol <=> CMP + Dianteisopentadecanoylphosphatidylglycerophosphate in the cytosol. anteisopentadecanoyl-CDPdiacylglycerol:sn-glycerol-3-phosphate 3-phosphatidyltransferase (EC 2.7.8.5), encoded by 1590_._372_._peg_._3496.
- Glycerol-3-phosphate + CDP-1,2-dihexadecanoylglycerol <=> CMP + Phosphatidylglycerophosphate dihexadecanoyl in the cytosol. Phosphatidylglycerol synthase (n-C16:0) (EC 2.7.8.5), encoded by 1590_._372_._peg_._3496.
- Glycerol-3-phosphate + CDP-1,2-dioctadec-11-enoylglycerol <=> CMP + Phosphatidylglycerophosphate dioctadec-11-enoyl in the cytosol. Phosphatidylglycerol synthase (n-C18:1) (EC 2.7.8.5), encoded by 1590_._372_._peg_._3496.
- Glycerol-3-phosphate + CDP-1,2-diisohexadecanoylglycerol <=> CMP + Diisohexadecanoylphosphatidylglycerophosphate in the cytosol. isohexadecanoyl-CDPdiacylglycerol:sn-glycerol-3-phosphate 3-phosphatidyltransferase (EC 2.7.8.5), encoded by 1590_._372_._peg_._3496.
- Glycerol-3-phosphate + CDP-1,2-dioctadecanoylglycerol <=> CMP + Phosphatidylglycerophosphate dioctadecanoyl in the cytosol. Phosphatidylglycerol synthase (n-C18:0) (EC 2.7.8.5), encoded by 1590_._372_._peg_._3496.
- Glycerol-3-phosphate + CDP-1,2-ditetradec-7-enoylglycerol <=> CMP + Phosphatidylglycerophosphate ditetradec-7-enoyl in the cytosol. Phosphatidylglycerol synthase (n-C14:1) (EC 2.7.8.5), encoded by 1590_._372_._peg_._3496.
- Glycerol-3-phosphate + CDP-1,2-ditetradecanoylglycerol <=> CMP + Phosphatidylglycerophosphate ditetradecanoyl in the cytosol. Phosphatidylglycerol synthase (n-C14:0) (EC 2.7.8.5), encoded by 1590_._372_._peg_._3496.
- Glycerol-3-phosphate + CDP-1,2-diisoheptadecanoylglycerol <=> CMP + Diisoheptadecanoylphosphatidylglycerophosphate in the cytosol. isoheptadecanoyl-CDPdiacylglycerol:sn-glycerol-3-phosphate 3-phosphatidyltransferase (EC 2.7.8.5), encoded by 1590_._372_._peg_._3496.
- H2O + Diisoheptadecanoylphosphatidylglycerophosphate => Phosphate + H+ + Diisoheptadecanoylphosphatidylglycerol in the cytosol. isoheptadecanoyl-Phosphatidylglycerophosphate phosphohydrolase (EC 3.1.3.27), no gene assigned.
- 2 Diisoheptadecanoylphosphatidylglycerol => Glycerol + Isoheptadecanoylcardiolipin (B. subtilis) in the cytosol. isoheptadecanoyl-cardiolipin synthase, no gene assigned.
- Glycerol-3-phosphate + CDP-1,2-diisotetradecanoylglycerol <=> CMP + Diisotetradecanoylphosphatidylglycerophosphate in the cytosol. isotetradecanoyl-CDPdiacylglycerol:sn-glycerol-3-phosphate 3-phosphatidyltransferase (EC 2.7.8.5), encoded by 1590_._372_._peg_._3496.
- Glycerol-3-phosphate + CDP-1,2-didodecanoylglycerol <=> CMP + Phosphatidylglycerophosphate didodecanoyl in the cytosol. Phosphatidylglycerol synthase (n-C12:0) (EC 2.7.8.5), encoded by 1590_._372_._peg_._3496.
- Glycerol-3-phosphate + CDP-1,2-dihexadec-9-enoylglycerol <=> CMP + Phosphatidylglycerophosphate dihexadec-9-enoyl in the cytosol. Phosphatidylglycerol synthase (n-C16:1) (EC 2.7.8.5), encoded by 1590_._372_._peg_._3496.
- Glycerol-3-phosphate + fa11coa => CoA + 1-isoheptadecanoyl-sn-glycerol 3-phosphate in the cytosol. isoheptadecanoyl-glycerol-3-phosphate O-acyltransferase (EC 2.3.1.15), no gene assigned.
- fa11coa + 1-isoheptadecanoyl-sn-glycerol 3-phosphate => CoA + H+ + 1,2-diisoheptadecanoyl-sn-glycerol 3-phosphate in the cytosol. isoheptadecanoyl-1-acylglycerol-3-phosphate O-acyltransferase (EC 2.3.1.51), no gene assigned.
- CTP + 1,2-diisoheptadecanoyl-sn-glycerol 3-phosphate <=> PPi + H+ + CDP-1,2-diisoheptadecanoylglycerol in the cytosol. isoheptadecanoyl-phosphatidate cytidylyltransferase (EC 2.7.7.41), encoded by 1590_._372_._peg_._1567.
- L-Serine + CDP-1,2-diisoheptadecanoylglycerol => CMP + 2 H+ + Diisoheptadecanoylphosphatidylserine in the cytosol. isoheptadecanoyl-CDPdiacylglycerol-serine O-phosphatidyltransferase (EC 2.7.8.8), no gene assigned.
- 2 H+ + Diisoheptadecanoylphosphatidylserine => CO2 + Diisoheptadecanoylphosphatidylethanolamine in the cytosol. isoheptadecanoyl-phosphatidylserine decarboxylase (EC 4.1.1.65), no gene assigned.
- ADP + 1,2-diisoheptadecanoyl-sn-glycerol 3-phosphate => ATP + 1,2-Diisoheptadecanoyl-sn-glycerol in the cytosol. isoheptadecanoyl-Diacylglycerol kinase (EC 2.7.1.107), no gene assigned.
- UDP-glucose + 1,2-Diisoheptadecanoyl-sn-glycerol => UDP + Monoglucosyl-1,2 diisoheptadecanoylglycerol in the cytosol. isoheptadecanoyl-UDP-glucosyltransferase (monoglucosyl), no gene assigned.
- UDP-glucose + Monoglucosyl-1,2 diisoheptadecanoylglycerol => UDP + Diglucosyl-1,2 diisoheptadecanoylglycerol in the cytosol. isoheptadecanoyl-UDP-glucosyltransferase (diglucosyl), no gene assigned.
- 24 CDPglycerol + Diglucosyl-1,2 diisoheptadecanoylglycerol => 24 CMP + 24 H+ + Isoheptadecanoyllipoteichoic acid (n=24), linked, unsubstituted in the cytosol. isoheptadecanoyl-lipoteichoic acid synthesis (n=24), linked, unsubstituted (EC 2.7.8.12), no gene assigned.
- 24 UDP-glucose + Isoheptadecanoyllipoteichoic acid (n=24), linked, unsubstituted <=> 24 UDP + Isoheptadecanoyllipoteichoic acid (n=24), linked, glucose substituted in the cytosol. isoheptadecanoyl-lipoteichoic acid synthesis (n=24), linked, glucose substituted (EC 2.4.1.52), encoded by 1590_._372_._peg_._2741 or 1590_._372_._peg_._3433 or 1590_._372_._peg_._3434 or 1590_._372_._peg_._3435.
- 24 ATP + 24 D-Alanine + Isoheptadecanoyllipoteichoic acid (n=24), linked, unsubstituted => 24 PPi + 24 AMP + 48 H+ + Isoheptadecanoyllipoteichoic acid (n=24), linked, D-alanine substituted in the cytosol. isoheptadecanoyl-lipoteichoic acid synthesis (n=24), unlinked, D-alanine substituted, encoded by 1590_._372_._peg_._1537.
- 24 UDP-N-acetylglucosamine + Isoheptadecanoyllipoteichoic acid (n=24), linked, unsubstituted => 24 UDP + Isoheptadecanoyllipoteichoic acid (n=24), linked, N-acetyl-D-glucosamine in the cytosol. isoheptadecanoyl-lipoteichoic acid synthesis (n=24), linked, N-acetylglucosamine substituted (EC 2.7.8.-), no gene assigned.
- 2 H+ + Glycerol-3-phosphate + ocdca => H2O + 2-octadecanoyl-sn-glycerol 3-phosphate in the cytosol. Lysophospholipase L2 (2-acylglycerophosphotidate, n-C18:0) (EC 3.1.1.5), no gene assigned.
- H+ + ocdca + 2-octadecanoyl-sn-glycerol 3-phosphate => H2O + 1,2-dioctadecanoyl-sn-glycerol 3-phosphate in the cytosol. Phospholipase A1 (phosphatidate, n-C18:0) (periplasm) (EC 3.1.1.32), no gene assigned.
- CTP + 1,2-dioctadecanoyl-sn-glycerol 3-phosphate <=> PPi + H+ + CDP-1,2-dioctadecanoylglycerol in the cytosol. CDP-diacylglycerol synthetase (n-C18:0) (EC 2.7.7.41), encoded by 1590_._372_._peg_._1567.
- L-Serine + CDP-1,2-dioctadecanoylglycerol => CMP + 2 H+ + phosphatidylserine dioctadecanoyl in the cytosol. Phosphatidylserine syntase (n-C18:0) (EC 2.7.8.8), no gene assigned.
- 2 H+ + phosphatidylserine dioctadecanoyl => CO2 + phosphatidylethanolamine dioctadecanoyl in the cytosol. Phosphatidylserine decarboxylase (n-C18:0) (EC 4.1.1.65), no gene assigned.
- ADP + 1,2-dioctadecanoyl-sn-glycerol 3-phosphate => ATP + 1,2-Diacyl-sn-glycerol dioctadecanoyl in the cytosol. diacylglycerol kinase (n-C18:0) (EC 2.7.1.107), no gene assigned.
- UDP-glucose + 1,2-Diacyl-sn-glycerol dioctadecanoyl => UDP + Monoglucosyl-1,2 distearoylglycerol in the cytosol. stearoyl-UDP-glucosyltransferase (monoglucosyl), no gene assigned.
- UDP-glucose + Monoglucosyl-1,2 distearoylglycerol => UDP + Diglucosyl-1,2 distearoylglycerol in the cytosol. stearoyl-UDP-glucosyltransferase (diglucosyl), no gene assigned.
- 24 CDPglycerol + Diglucosyl-1,2 distearoylglycerol => 24 CMP + 24 H+ + Stearoyllipoteichoic acid (n=24), linked, unsubstituted in the cytosol. stearoyl-lipoteichoic acid synthesis (n=24), linked, unsubstituted (EC 2.7.8.12), no gene assigned.
- 24 UDP-glucose + Stearoyllipoteichoic acid (n=24), linked, unsubstituted <=> 24 UDP + Stearoyllipoteichoic acid (n=24), linked, glucose substituted in the cytosol. stearoyl-lipoteichoic acid synthesis (n=24), linked, glucose substituted (EC 2.4.1.52), encoded by 1590_._372_._peg_._2741 or 1590_._372_._peg_._3433 or 1590_._372_._peg_._3434 or 1590_._372_._peg_._3435.
- 24 ATP + 24 D-Alanine + Stearoyllipoteichoic acid (n=24), linked, unsubstituted => 24 PPi + 24 AMP + 48 H+ + Stearoyllipoteichoic acid (n=24), linked, D-alanine substituted in the cytosol. stearoyl-lipoteichoic acid synthesis (n=24), unlinked, D-alanine substituted, encoded by 1590_._372_._peg_._1537.
- 24 UDP-N-acetylglucosamine + Stearoyllipoteichoic acid (n=24), linked, unsubstituted => 24 UDP + Stearoyllipoteichoic acid (n=24), linked, N-acetyl-D-glucosamine in the cytosol. stearoyl-lipoteichoic acid synthesis (n=24), linked, N-acetylglucosamine substituted (EC 2.7.8.-), no gene assigned.
- Glycerol-3-phosphate + fa12coa => CoA + 1-anteisoheptadecanoyl-sn-glycerol 3-phosphate in the cytosol. anteisoheptadecanoyl-glycerol-3-phosphate O-acyltransferase (EC 2.3.1.15), no gene assigned.
- L-Serine + CDP-1,2-dianteisoheptadecanoylglycerol => CMP + 2 H+ + Dianteisoheptadecanoylphosphatidylserine in the cytosol. anteisoheptadecanoyl-CDPdiacylglycerol-serine O-phosphatidyltransferase (EC 2.7.8.8), no gene assigned.
- 2 H+ + Dianteisoheptadecanoylphosphatidylserine => CO2 + Dianteisoheptadecanoylphosphatidylethanolamine in the cytosol. anteisoheptadecanoyl-phosphatidylserine decarboxylase (EC 4.1.1.65), no gene assigned.
- ADP + 1,2-dianteisoheptadecanoyl-sn-glycerol 3-phosphate => ATP + 1,2-Dianteisoheptadecanoyl-sn-glycerol in the cytosol. anteisoheptadecanoyl-Diacylglycerol kinase (EC 2.7.1.107), no gene assigned.
- UDP-glucose + 1,2-Dianteisoheptadecanoyl-sn-glycerol => UDP + Monoglucosyl-1,2 dianteisoheptadecanoylglycerol in the cytosol. anteisoheptadecanoyl-UDP-glucosyltransferase (monoglucosyl), no gene assigned.
- UDP-glucose + Monoglucosyl-1,2 dianteisoheptadecanoylglycerol => UDP + Diglucosyl-1,2 dianteisoheptadecanoylglycerol in the cytosol. anteisoheptadecanoyl-UDP-glucosyltransferase (diglucosyl), no gene assigned.
- 24 CDPglycerol + Diglucosyl-1,2 dianteisoheptadecanoylglycerol => 24 CMP + 24 H+ + Anteisoheptadecanoyllipoteichoic acid (n=24), linked, unsubstituted in the cytosol. anteisoheptadecanoyl-lipoteichoic acid synthesis (n=24), linked, unsubstituted (EC 2.7.8.12), no gene assigned.
- 24 UDP-glucose + Anteisoheptadecanoyllipoteichoic acid (n=24), linked, unsubstituted <=> 24 UDP + Anteisoheptadecanoyllipoteichoic acid (n=24), linked, glucose substituted in the cytosol. anteisoheptadecanoyl-lipoteichoic acid synthesis (n=24), linked, glucose substituted (EC 2.4.1.52), encoded by 1590_._372_._peg_._2741 or 1590_._372_._peg_._3433 or 1590_._372_._peg_._3434 or 1590_._372_._peg_._3435.
- 24 ATP + 24 D-Alanine + Anteisoheptadecanoyllipoteichoic acid (n=24), linked, unsubstituted => 24 PPi + 24 AMP + 48 H+ + Anteisoheptadecanoyllipoteichoic acid (n=24), linked, D-alanine substituted in the cytosol. anteisoheptadecanoyl-lipoteichoic acid synthesis (n=24), unlinked, D-alanine substituted, encoded by 1590_._372_._peg_._1537.
- 24 UDP-N-acetylglucosamine + Anteisoheptadecanoyllipoteichoic acid (n=24), linked, unsubstituted => 24 UDP + Anteisoheptadecanoyllipoteichoic acid (n=24), linked, N-acetyl-D-glucosamine in the cytosol. anteisoheptadecanoyl-lipoteichoic acid synthesis (n=24), linked, N-acetylglucosamine substituted (EC 2.7.8.-), no gene assigned.
- CoA + 2 H+ + 12-methyl-tetra-decanoyl-ACP <=> fa4coa + ACP in the cytosol. 12-methyl-tetra-decanoyl-ACP:[acyl-carrier-protein] transferase (EC 2.3.1.0), encoded by 1590_._372_._peg_._3144.
- CoA + 2 H+ + 12-methyl-tridecanoyl-ACP <=> fa1coa + ACP in the cytosol. 12-methyl-tridecanoyl-ACP:[acyl-carrier-protein] transferase (EC 2.3.1.0), encoded by 1590_._372_._peg_._3144.
- CoA + 2 H+ + 15-methyl-hexa-decanoyl-ACP <=> fa11coa + ACP in the cytosol. 15-methyl-hexa-decanoyl-ACP:[acyl-carrier-protein] transferase (EC 2.3.1.0), encoded by 1590_._372_._peg_._3144.
- CoA + 2 H+ + 14-methyl-pentadecanoyl-ACP <=> fa6coa + ACP in the cytosol. 14-methyl-pentadecanoyl-ACP:[acyl-carrier-protein] transferase (EC 2.3.1.0), encoded by 1590_._372_._peg_._3144.
- Isovaleryl-CoA + ACP <=> CoA + H+ + isovaleryl-ACP in the cytosol. 3-methylbutanoyl-CoA:[acyl-carrier-protein] transferase (EC 2.3.1.0), encoded by 1590_._372_._peg_._3144.
- Malonyl-acyl-carrierprotein- + isovaleryl-ACP => CO2 + ACP + 5-methyl-3-oxo-hexanoyl-ACP in the cytosol. 3-methylbutanoyl-ACP:malonyl-[acyl-carrier-protein] C-acyltransferase (decarboxylating) (EC 2.3.1.0), encoded by (1590_._372_._peg_._3146 or 1590_._372_._peg_._3359) and 1590_._372_._peg_._3142.
- NADPH + H+ + 5-methyl-3-oxo-hexanoyl-ACP => NADP + 5-methyl-3-hydroxy-hexanoyl-ACP in the cytosol. 5-methyl-3-oxo-hexanoyl-ACP:NADP+ oxidoreductase (EC 1.1.1.0), no gene assigned.
- 5-methyl-3-hydroxy-hexanoyl-ACP => H2O + 5-methyl-trans-hex-2-enoyl-ACP in the cytosol. 5-methyl-3-hydroxy-hexanoyl-ACP hydro-lyase (EC 4.2.1.0), no gene assigned.
- NADH + H+ + 5-methyl-trans-hex-2-enoyl-ACP => NAD + 5-methyl-hexanoyl-ACP in the cytosol. 5-methyl-trans-hex-2-enoyl-ACP:NAD+ oxidoreductase (A-specific) (EC 1.3.1.0), encoded by 1590_._372_._peg_._3136.
- Malonyl-acyl-carrierprotein- + 5-methyl-hexanoyl-ACP => CO2 + ACP + 7-methyl-3-oxo-octanoyl-ACP in the cytosol. 5-methyl-hexanoyl-ACP:malonyl-[acyl-carrier-protein] C-acyltransferase (decarboxylating) (EC 2.3.1.0), encoded by (1590_._372_._peg_._3146 or 1590_._372_._peg_._3359) and 1590_._372_._peg_._3142.
- NADPH + H+ + 7-methyl-3-oxo-octanoyl-ACP => NADP + 7-methyl-3-hydroxy-octanoyl-ACP in the cytosol. 7-methyl-3-oxo-octanoyl-ACP:NADP+ oxidoreductase (EC 1.1.1.0), no gene assigned.
- 7-methyl-3-hydroxy-octanoyl-ACP => H2O + 7-methyl-trans-oct-2-enoyl-ACP in the cytosol. 7-methyl-3-hydroxy-octanoyl-ACP hydro-lyase (EC 4.2.1.0), no gene assigned.
- NADH + H+ + 7-methyl-trans-oct-2-enoyl-ACP => NAD + 7-methyl-octanoyl-ACP in the cytosol. 7-methyl-trans-oct-2-enoyl-ACP:NAD+ oxidoreductase (A-specific) (EC 1.3.1.0), encoded by 1590_._372_._peg_._3136.
- Malonyl-acyl-carrierprotein- + 7-methyl-octanoyl-ACP => CO2 + ACP + 9-methyl-3-oxo-decanoyl-ACP in the cytosol. 7-methyl-octanoyl-ACP:malonyl-[acyl-carrier-protein] C-acyltransferase (decarboxylating) (EC 2.3.1.0), encoded by (1590_._372_._peg_._3146 or 1590_._372_._peg_._3359) and 1590_._372_._peg_._3142.
- NADPH + H+ + 9-methyl-3-oxo-decanoyl-ACP => NADP + 9-methyl-3-hydroxy-decanoyl-ACP in the cytosol. 9-methyl-3-oxo-decanoyl-ACP:NADP+ oxidoreductase (EC 1.1.1.0), no gene assigned.
- 9-methyl-3-hydroxy-decanoyl-ACP => H2O + 9-methyl-trans-dec-2-enoyl-ACP in the cytosol. 9-methyl-3-hydroxy-decanoyl-ACP hydro-lyase (EC 4.2.1.0), no gene assigned.
- NADH + H+ + 9-methyl-trans-dec-2-enoyl-ACP => NAD + 9-methyl-decanoyl-ACP in the cytosol. 9-methyl-trans-dec-2-enoyl-ACP:NAD+ oxidoreductase (A-specific) (EC 1.3.1.0), encoded by 1590_._372_._peg_._3136.
- Malonyl-acyl-carrierprotein- + 9-methyl-decanoyl-ACP => CO2 + ACP + 11-methyl-3-oxo-dodecanoyl-ACP in the cytosol. 9-methyl-decanoyl-ACP:malonyl-[acyl-carrier-protein] C-acyltransferase (decarboxylating) (EC 2.3.1.0), encoded by (1590_._372_._peg_._3146 or 1590_._372_._peg_._3359) and 1590_._372_._peg_._3142.
- NADPH + H+ + 11-methyl-3-oxo-dodecanoyl-ACP => NADP + 11-methyl-3-hydroxy-dodecanoyl-ACP in the cytosol. 11-methyl-3-oxo-dodecanoyl-ACP:NADP+ oxidoreductase (EC 1.1.1.0), no gene assigned.
- 11-methyl-3-hydroxy-dodecanoyl-ACP => H2O + 11-methyl-trans-dodec-2-enoyl-ACP in the cytosol. 11-methyl-3-hydroxy-dodecanoyl-ACP hydro-lyase (EC 4.2.1.0), no gene assigned.
- NADH + H+ + 11-methyl-trans-dodec-2-enoyl-ACP => NAD + 11-methyl-dodecanoyl-ACP in the cytosol. 11-methyl-trans-dodec-2-enoyl-ACP:NAD+ oxidoreductase (A-specific) (EC 1.3.1.0), encoded by 1590_._372_._peg_._3136.
- Malonyl-acyl-carrierprotein- + 11-methyl-dodecanoyl-ACP => CO2 + ACP + 13-methyl-3-oxo-tetra-decanoyl-ACP in the cytosol. 11-methyl-dodecanoyl-ACP:malonyl-[acyl-carrier-protein] C-acyltransferase (decarboxylating) (EC 2.3.1.0), encoded by (1590_._372_._peg_._3146 or 1590_._372_._peg_._3359) and 1590_._372_._peg_._3142.
- NADPH + H+ + 13-methyl-3-oxo-tetra-decanoyl-ACP => NADP + 13-methyl-3-hydroxy-tetra-decanoyl-ACP in the cytosol. 13-methyl-3-oxo-tetra-decanoyl-ACP:NADP+ oxidoreductase (EC 1.1.1.0), no gene assigned.
- 13-methyl-3-hydroxy-tetra-decanoyl-ACP => H2O + 13-methyl-trans-tetra-dec-2-enoyl-ACP in the cytosol. 13-methyl-3-hydroxy-tetra-decanoyl-ACP hydro-lyase (EC 4.2.1.0), no gene assigned.
- NADH + H+ + 13-methyl-trans-tetra-dec-2-enoyl-ACP => NAD + 13-methyl-tetra-decanoyl-ACP in the cytosol. 13-methyl-trans-tetra-dec-2-enoyl-ACP:NAD+ oxidoreductase (A-specific) (EC 1.3.1.0), encoded by 1590_._372_._peg_._3136.
- Malonyl-acyl-carrierprotein- + 13-methyl-tetra-decanoyl-ACP => CO2 + ACP + 15-methyl-3-oxo-hexa-decanoyl-ACP in the cytosol. 13-methyl-tetra-decanoyl-ACP:malonyl-[acyl-carrier-protein] C-acyltransferase (decarboxylating) (EC 2.3.1.0), encoded by (1590_._372_._peg_._3146 or 1590_._372_._peg_._3359) and 1590_._372_._peg_._3142.
- NADPH + H+ + 15-methyl-3-oxo-hexa-decanoyl-ACP => NADP + 15-methyl-3-hydroxy-hexa-decanoyl-ACP in the cytosol. 15-methyl-3-oxo-hexa-decanoyl-ACP:NADP+ oxidoreductase (EC 1.1.1.0), no gene assigned.
- 15-methyl-3-hydroxy-hexa-decanoyl-ACP => H2O + 15-methyl-trans-hexa-dec-2-enoyl-ACP in the cytosol. 15-methyl-3-hydroxy-hexa-decanoyl-ACP hydro-lyase (EC 4.2.1.0), no gene assigned.
- NADH + H+ + 15-methyl-trans-hexa-dec-2-enoyl-ACP => NAD + 15-methyl-hexa-decanoyl-ACP in the cytosol. 15-methyl-trans-hexa-dec-2-enoyl-ACP:NAD+ oxidoreductase (A-specific) (EC 1.3.1.0), encoded by 1590_._372_._peg_._3136.
- NADPH + H+ + 4-methyl-3-oxo-hexanoyl-ACP => NADP + 4-methyl-3-hydroxy-hexanoyl-ACP in the cytosol. 4-methyl-3-oxo-hexanoyl-ACP:NADP+ oxidoreductase (EC 1.1.1.0), no gene assigned.
- 4-methyl-3-hydroxy-hexanoyl-ACP => H2O + 4-methyl-trans-hex-2-enoyl-ACP in the cytosol. 4-methyl-3-hydroxy-hexanoyl-ACP hydro-lyase (EC 4.2.1.0), no gene assigned.
- NADH + H+ + 4-methyl-trans-hex-2-enoyl-ACP => NAD + 4-methyl-hexanoyl-ACP in the cytosol. 4-methyl-trans-hex-2-enoyl-ACP:NAD+ oxidoreductase (A-specific) (EC 1.3.1.0), encoded by 1590_._372_._peg_._3136.
- Malonyl-acyl-carrierprotein- + 4-methyl-hexanoyl-ACP => CO2 + ACP + 6-methyl-3-oxo-octanoyl-ACP in the cytosol. 4-methyl-hexanoyl-ACP:malonyl-[acyl-carrier-protein] C-acyltransferase (decarboxylating) (EC 2.3.1.0), encoded by (1590_._372_._peg_._3146 or 1590_._372_._peg_._3359) and 1590_._372_._peg_._3142.
- NADPH + H+ + 6-methyl-3-oxo-octanoyl-ACP => NADP + 6-methyl-3-hydroxy-octanoyl-ACP in the cytosol. 6-methyl-3-oxo-octanoyl-ACP:NADP+ oxidoreductase (EC 1.1.1.0), no gene assigned.
- 6-methyl-3-hydroxy-octanoyl-ACP => H2O + 6-methyl-trans-oct-2-enoyl-ACP in the cytosol. 6-methyl-3-hydroxy-octanoyl-ACP hydro-lyase (EC 4.2.1.0), no gene assigned.
- NADH + H+ + 6-methyl-trans-oct-2-enoyl-ACP => NAD + 6-methyl-octanoyl-ACP in the cytosol. 6-methyl-trans-oct-2-enoyl-ACP:NAD+ oxidoreductase (A-specific) (EC 1.3.1.0), encoded by 1590_._372_._peg_._3136.
- Malonyl-acyl-carrierprotein- + 6-methyl-octanoyl-ACP => CO2 + ACP + 8-methyl-3-oxo-decanoyl-ACP in the cytosol. 6-methyl-octanoyl-ACP:malonyl-[acyl-carrier-protein] C-acyltransferase (decarboxylating) (EC 2.3.1.0), encoded by (1590_._372_._peg_._3146 or 1590_._372_._peg_._3359) and 1590_._372_._peg_._3142.
- NADPH + H+ + 8-methyl-3-oxo-decanoyl-ACP => NADP + 8-methyl-3-hydroxy-decanoyl-ACP in the cytosol. 8-methyl-3-oxo-decanoyl-ACP:NADP+ oxidoreductase (EC 1.1.1.0), no gene assigned.
- 8-methyl-3-hydroxy-decanoyl-ACP => H2O + 8-methyl-trans-dec-2-enoyl-ACP in the cytosol. 8-methyl-3-hydroxy-decanoyl-ACP hydro-lyase (EC 4.2.1.0), no gene assigned.
- NADH + H+ + 8-methyl-trans-dec-2-enoyl-ACP => NAD + 8-methyl-decanoyl-ACP in the cytosol. 8-methyl-trans-dec-2-enoyl-ACP:NAD+ oxidoreductase (A-specific) (EC 1.3.1.0), encoded by 1590_._372_._peg_._3136.
- Malonyl-acyl-carrierprotein- + 8-methyl-decanoyl-ACP => CO2 + ACP + 10-methyl-3-oxo-dodecanoyl-ACP in the cytosol. 8-methyl-decanoyl-ACP:malonyl-[acyl-carrier-protein] C-acyltransferase (decarboxylating) (EC 2.3.1.0), encoded by (1590_._372_._peg_._3146 or 1590_._372_._peg_._3359) and 1590_._372_._peg_._3142.
- NADPH + H+ + 10-methyl-3-oxo-dodecanoyl-ACP => NADP + 10-methyl-3-hydroxy-dodecanoyl-ACP in the cytosol. 10-methyl-3-oxo-dodecanoyl-ACP:NADP+ oxidoreductase (EC 1.1.1.0), no gene assigned.
- 10-methyl-3-hydroxy-dodecanoyl-ACP => H2O + 10-methyl-trans-dodec-2-enoyl-ACP in the cytosol. 10-methyl-3-hydroxy-dodecanoyl-ACP hydro-lyase (EC 4.2.1.0), no gene assigned.
- NADH + H+ + 10-methyl-trans-dodec-2-enoyl-ACP => NAD + 10-methyl-dodecanoyl-ACP in the cytosol. 10-methyl-trans-dodec-2-enoyl-ACP:NAD+ oxidoreductase (A-specific) (EC 1.3.1.0), encoded by 1590_._372_._peg_._3136.
- Malonyl-acyl-carrierprotein- + 10-methyl-dodecanoyl-ACP => CO2 + ACP + 12-methyl-3-oxo-tetra-decanoyl-ACP in the cytosol. 10-methyl-dodecanoyl-ACP:malonyl-[acyl-carrier-protein] C-acyltransferase (decarboxylating) (EC 2.3.1.0), encoded by (1590_._372_._peg_._3146 or 1590_._372_._peg_._3359) and 1590_._372_._peg_._3142.
- NADPH + H+ + 12-methyl-3-oxo-tetra-decanoyl-ACP => NADP + 12-methyl-3-hydroxy-tetra-decanoyl-ACP in the cytosol. 12-methyl-3-oxo-tetra-decanoyl-ACP:NADP+ oxidoreductase (EC 1.1.1.0), no gene assigned.
- 12-methyl-3-hydroxy-tetra-decanoyl-ACP => H2O + 12-methyl-trans-tetra-dec-2-enoyl-ACP in the cytosol. 12-methyl-3-hydroxy-tetra-decanoyl-ACP hydro-lyase (EC 4.2.1.0), no gene assigned.